# Sulfur metabolism - Chlamydia pecorum E58
KEGG pathway cpm00920
Organism: Chlamydia pecorum E58 (Prokaryotes > Bacteria > Chlamydiota > Chlamydia)
Projected from a reference pathway through KEGG orthologs, so not all of it need apply to this organism.
Class: Metabolism > Energy metabolism

[Reactions]
Sulfite <=> Hydrogen sulfide. Hydrogen sulfide + 3 NADP+ + 3 H2O <=> Sulfite + 3 NADPH + 3 H+ (R00858, EC 1.8.1.2). Catalysed by sulfite reductase (NADPH) flavoprotein alpha-component: G5S_0517.
3'-Phosphoadenylyl sulfate => Adenylyl sulfate. 3'-Phosphoadenylyl sulfate + H2O <=> Adenylyl sulfate + Orthophosphate (R00508, EC 3.1.3.7). Catalysed by 3'(2'), 5'-bisphosphate nucleotidase: G5S_0112.
